Degradation of aromatic compounds - Rickettsia tillamookensis
KEGG pathway rtl01220
Organism: Rickettsia tillamookensis (Prokaryotes > Bacteria > Alphaproteobacteria > Rickettsia)
The steps and any description are KEGG's general ones. This genome's genes are matched to them by orthology.
Class: Pathway map

[Reactions]
* 3,4-Dihydroxybenzoate => 3-Carboxy-cis,cis-muconate. 3,4-Dihydroxybenzoate + Oxygen <=> 3-Carboxy-cis,cis-muconate (R01631, EC 1.13.11.3). Catalysed by protocatechuate 3,4-dioxygenase, beta subunit: H6P87_00559.
* Phenol => 4-Hydroxybenzoate. 4-Hydroxybenzoate <=> Phenol + CO2 (R01238, EC 4.1.1.61). Catalysed by flavin prenyltransferase: ubiX (H6P87_00825).
